Alternate Carbon Metabolism in Arthrobacter crystallopoietes DSM 20117
Subsystem of EMBL GEMs Arthrobacter crystallopoietes DSM 20117, a genome-scale metabolic model of Arthrobacter crystallopoietes DSM 20117. It holds 97 reactions and 94 genes.
The model file names no subsystems; reactions are grouped by the subsystem or pathway that their identifiers have in BiGG, VMH, KEGG or MetaCyc, so a group may be only a fragment of its pathway.

- (S)-Propane-1,2-diol [extracellular space] <=> (S)-Propane-1,2-diol [cytosol]. S-Propane-1,2-diol facilitated transport, encoded by WP_074701934.1.
- H+ + L-Lactaldehyde + NADH <=> (S)-Propane-1,2-diol + NAD+ in the cytosol. Lacaldehyde reductase (S-propane-1,2-diol forming) (EC 1.1.1.77), encoded by WP_074699448.1.
- H+ + NADH + 2-Dehydro-D-gluconate => D-Gluconate + NAD+ in the cytosol. 2-dehydro-D-gluconate reductase (NADH), encoded by WP_074700922.1.
- 5-Dehydro-D-gluconate + H+ + NADPH <=> D-Gluconate + NADP+ in the cytosol. 5-dehydro-D-gluconate reductase (EC 1.1.1.69), encoded by WP_074699494.1.
- ATP + D-Gluconate => 6-Phospho-D-gluconate + ADP + H+ in the cytosol. Gluconokinase (EC 2.7.1.12), encoded by WP_074703381.1.
- H+ + NADPH + 2-Dehydro-D-gluconate => D-Gluconate + NADP+ in the cytosol. 2-dehydro-D-gluconate reductase (NADPH) (EC 1.1.1.215), encoded by WP_074700922.1.
- H2O + 2-Hydroxyhepta-2-4-dienedioate => 2,4-Dihydroxyhept-2-enedioate in the cytosol. 2hh24dd hydratase, encoded by WP_074699314.1.
- 2,4-Dihydroxyhept-2-enedioate => Pyruvate + Succinic semialdehyde in the cytosol. 2,4-dihydroxyhept-2-ene-1,7-dioic acid aldolase (EC 4.1.2.52), encoded by WP_074699313.1.
- 2-Dehydro-3-deoxy-D-galactonate 6-phosphate <=> Glyceraldehyde 3-phosphate + Pyruvate in the cytosol. 2-dehydro-3-deoxy-6-phosphogalactonate aldolase (EC 4.1.2.55), no gene assigned.
- Methylisocitrate <=> Pyruvate + Succinate in the cytosol. Methylisocitrate lyase (EC 4.1.3.30), encoded by WP_074702644.1.
- D-Ribulose 5-phosphate <=> D-Arabinose 5-phosphate in the cytosol. Arabinose-5-phosphate isomerase (EC 5.3.1.13), no gene assigned.
- Adenosine + H2O => Adenine + D-Ribose in the cytosol. Adenosine hydrolase (EC 3.2.2.8), encoded by WP_074703616.1.
- ATP + D-Ribose => ADP + H+ + Alpha-D-Ribose 5-phosphate in the cytosol. Ribokinase (EC 2.7.1.15), encoded by WP_074703621.1 or WP_083339729.1.
- N-Acetyl-D-glucosamine 6-phosphate + H2O => Acetate + D-Glucosamine 6-phosphate in the cytosol. N-acetylglucosamine-6-phosphate deacetylase (EC 3.5.1.25), encoded by WP_074700445.1.
- Methanol + NAD+ <=> Formaldehyde + H+ + NADH in the cytosol. Alcohol dehydrogenase (methanol) (EC 1.1.1.244), encoded by WP_074701204.1.
- D-Glyceraldehyde + H+ + NADH <=> Glycerol + NAD+ in the cytosol. Alcohol dehydrogenase (glycerol) (EC 1.1.1.72), encoded by WP_074699983.1 or WP_074702810.1.
- ATP + Glycerol => ADP + Glycerol 3-phosphate + H+ in the cytosol. Glycerol kinase (EC 2.7.1.30), encoded by WP_074702282.1.
- NAD+ + Butanol <=> Butanal + H+ + NADH in the cytosol. Alcohol dehydrogenase (butanol) (EC 1.1.1, 1.1.1.-), encoded by WP_074702810.1.
- Butanal + H2O + NAD+ => Butyrate (n-C4:0) + 2 H+ + NADH in the cytosol. Aldehyde dehydrogenase (butanal, NAD), encoded by WP_074703091.1.
- Acetyl-CoA + Butyrate (n-C4:0) => Acetate + Butanoyl-CoA in the cytosol. Acetyl-CoA:butyrate-CoA transferase (EC 2.8.3.8), encoded by WP_074700769.1 and WP_074701276.1.
- H2O + NAD+ + Phenylacetaldehyde <=> 2 H+ + NADH + Phenylacetic acid in the cytosol. Aldehyde dehydrogenase (phenylacetaldehyde, NAD) (EC 1.2.1.5), encoded by WP_074699933.1 or WP_083339710.1.
- ATP + CoA + Phenylacetic acid => AMP + Phenylacetyl-CoA + Diphosphate in the cytosol. Phenylacetate-CoA ligase (EC 6.2.1.30), encoded by WP_074701148.1.
- H+ + NADPH + O2 + Phenylacetyl-CoA => H2O + NADP+ + Ring 1,2-epoxyphenylacetyl-CoA in the cytosol. Ring 1,2-phenylacetyl-CoA epoxidase (NADPH), no gene assigned.
- Ring 1,2-epoxyphenylacetyl-CoA <=> 2-oxepin-2(3H)-ylideneacetyl-CoA in the cytosol. Ring 1,2-epoxyphenylacetyl-CoA isomerase (oxepin-CoA forming), encoded by WP_074701153.1.
- 2-oxepin-2(3H)-ylideneacetyl-CoA + 2 H2O + NADP+ => 3-oxo-5,6-dehydrosuberyl-CoA + 2 H+ + NADPH in the cytosol. Oxepin-CoA hydrolase/ 3-oxo-5,6-dehydrosuberyl-CoA semialdehyde dehydrogenase (NADP+), encoded by WP_074701145.1.
- 3-oxo-5,6-dehydrosuberyl-CoA + CoA => 2,3-dehydroadipyl-CoA + Acetyl-CoA in the cytosol. 3-oxo-5,6-dehydrosuberyl-CoA thiolase (EC 2.3.1.223), encoded by WP_074701138.1 and WP_074701153.1.
- 2,3-dehydroadipyl-CoA + H2O <=> (3S)-3-Hydroxyadipyl-CoA in the cytosol. 2,3-dehydroadipyl-CoA hydratase (EC 4.2.1.17), encoded by WP_074701139.1 or WP_074702540.1.
- (3S)-3-Hydroxyadipyl-CoA + NAD+ <=> H+ + NADH + 3-Oxoadipyl-CoA in the cytosol. 3-hydroxyadipyl-CoA dehydrogenase (NAD+) (EC 1.1.1.35), encoded by WP_074702979.1.
- Acetyl-CoA + Hexanoate (n-C6:0) => Acetate + Hexanoyl-CoA (n-C6:0CoA) in the cytosol. Acetyl-CoA:hexanoate-CoA transferase (EC 2.8.3.8), encoded by WP_074700769.1 and WP_074701276.1.
- H2O + NADP+ + Propanal => 2 H+ + NADPH + Propionate (n-C3:0) in the cytosol. Aldehyde dehydrogenase (propanal, NADP), encoded by WP_074698608.1.
- ATP + CoA + Propionate (n-C3:0) => ADP + Phosphate + Propanoyl-CoA in the cytosol. Acetate-CoA ligase (ADP-forming) (EC 6.2.1.13), encoded by WP_074703166.1.
- H2O + Oxaloacetate + Propanoyl-CoA => 2-Methylcitrate + CoA + H+ in the cytosol. 2-methylcitrate synthase (EC 2.3.3.5), no gene assigned.
- 2-Methylcitrate => Cis-2-Methylaconitate + H2O in the cytosol. 2-methylcitrate dehydratase (EC 4.2.1.79), encoded by WP_074702643.1.
- Cis-2-Methylaconitate + H2O <=> Methylisocitrate in the cytosol. 2-methylisocitrate dehydratase (EC 4.2.1.99), no gene assigned.
- 2-Oxobutanoate + CoA + Ferredoxin (oxidized form 4:2) <=> CO2 + H+ + Propanoyl-CoA + Ferredoxin (reduced form 4:2) in the cytosol. Pyruvate synthase, no gene assigned.
- (S)-3-Methyl-2-oxopentanoate + CoA + Ferredoxin (oxidized form 4:2) <=> CO2 + H+ + 2-Methylbutanoyl-CoA + Ferredoxin (reduced form 4:2) in the cytosol. 3-methyl-2-oxopentanoate dehydrogenase (ferredoxin), no gene assigned.
- Phosphate + Propanoyl-CoA => CoA + Propanoyl phosphate in the cytosol. Phosphate acetyltransferase (EC 2.3.1.8), no gene assigned.
- ADP + Propanoyl phosphate <=> ATP + Propionate (n-C3:0) in the cytosol. Propionate kinase (EC 2.7.2.15), encoded by WP_074703134.1.
- Allantoate + 2 H+ + 2 H2O => CO2 + 2 Ammonium + (-)-Ureidoglycolate in the cytosol. Allantoate amidohydrolase (EC 3.5.3.9), encoded by WP_074702780.1 or WP_083339653.1.
- L-Arabinose <=> L-Ribulose in the cytosol. L-arabinose isomerase (EC 5.3.1.4), no gene assigned.
- ATP + L-Ribulose => ADP + H+ + L-Ribulose 5-phosphate in the cytosol. L-ribulokinase (L-ribulose) (EC 2.7.1.16), encoded by WP_074699071.1.
- L-Ribulose 5-phosphate <=> D-Xylulose 5-phosphate in the cytosol. L-ribulose-phosphate 4-epimerase (EC 5.1.3.4), encoded by WP_074703491.1.
- H2O + 6pgg c => D-Glucose 6-phosphate + D-Glucose in the cytosol. 6-phospho-beta-glucosidase, encoded by WP_074701365.1.
- D-Glucose 1-phosphate <=> D-Glucose 6-phosphate in the cytosol. Phosphoglucomutase (EC 5.4.2.5), encoded by WP_074700238.1.
- D-Glucose 6-phosphate + UDPglucose => H+ + Alpha,alpha'-Trehalose 6-phosphate + UDP in the cytosol. Alpha,alpha-trehalose-phosphate synthase (UDP-forming) (EC 2.4.1.15), encoded by WP_074699787.1.
- H2O + Alpha,alpha'-Trehalose 6-phosphate => D-Glucose 6-phosphate + D-Glucose in the cytosol. Trehalose-6-phosphate hydrolase (EC 3.2.1.93), encoded by WP_074699928.1.
- H2O + Cyclic diguanosine monophosphate => H+ + 5-Phosphoguanylyl(3->5)guanosine in the cytosol. 3,5-cyclic-nucleotide phosphodiesterase, encoded by WP_074698721.1 or WP_074699744.1 or WP_074700783.1.
- Cytidine + H2O => Cytosine + D-Ribose in the cytosol. Cytidine hydrolase (EC 3.2.2.8), encoded by WP_074703616.1.
- ATP + Deoxyribose => 2-Deoxy-D-ribose 5-phosphate + ADP + H+ in the cytosol. Deoxyribokinase (EC 2.7.1.15), no gene assigned.
- 2-Deoxy-D-ribose 5-phosphate => Acetaldehyde + Glyceraldehyde 3-phosphate in the cytosol. Deoxyribose-phosphate aldolase (EC 4.1.2.4), encoded by WP_074698725.1.
- Acetaldehyde + H2O + NAD+ => Acetate + 2 H+ + NADH in the cytosol. Aldehyde dehydrogenase (acetaldehyde, NAD) (EC 1.2.1.5), encoded by WP_074698608.1 or WP_074698961.1 or WP_074699492.1 or WP_074703091.1.
- Acetaldehyde + H2O + NADP+ => Acetate + 2 H+ + NADPH in the cytosol. Aldehyde dehydrogenase (acetaldehyde, NADP) (EC 1.2.1.5), encoded by WP_074698608.1 or WP_083339629.1.
- Formyl-CoA + Oxalate <=> Formate + Oxalyl-CoA in the cytosol. Formyl-CoA Transferase (EC 2.8.3.16), encoded by WP_074699392.1 or WP_074699910.1.
- ATP + D-Fructose 1-phosphate => ADP + D-Fructose 1,6-bisphosphate + H+ in the cytosol. Fructose-1-phosphate kinase (EC 2.7.1.56), encoded by WP_074700172.1.
- L-Galactonate + NAD+ => H+ + NADH + D-Tagaturonate in the cytosol. L-galactonate oxidoreductase (EC 1.1.1.), encoded by WP_074700405.1.
- D-Galacturonate <=> D-Tagaturonate in the cytosol. Glucuronate isomerase (D-galacturonate) (EC 5.3.1.12), encoded by WP_074702130.1.
- D-Galactonate => 2-Dehydro-3-deoxy-D-galactonate + H2O in the cytosol. Galactonate dehydratase (EC 4.2.1.6), encoded by WP_074699686.1.
- 2-Dehydro-3-deoxy-D-galactonate + ATP => 2-Dehydro-3-deoxy-D-galactonate 6-phosphate + ADP + H+ in the cytosol. 2-dehydro-3-deoxygalactonokinase (EC 2.7.1.58), no gene assigned.
- ATP + D-Galactose <=> ADP + Alpha-D-Galactose 1-phosphate + H+ in the cytosol. Galactokinase (EC 2.7.1.6), encoded by WP_074699240.1.
- D-Glucarate => 5-Dehydro-4-deoxy-D-glucarate + H2O in the cytosol. Glucarate dehydratase (EC 4.2.1.40), encoded by WP_074700603.1 or WP_074703239.1.
- 5-Dehydro-4-deoxy-D-glucarate => 2-Hydroxy-3-oxopropanoate + Pyruvate in the cytosol. 5-dehydro-4-deoxyglucarate aldolase (EC 4.1.2.20), encoded by WP_074700381.1.
- Hydroxypyruvate <=> 2-Hydroxy-3-oxopropanoate in the cytosol. Hydroxypyruvate isomerase (EC 5.3.1.22), encoded by WP_074700542.1.
- 2-Hydroxy-3-oxopropanoate + H+ + NADH <=> (R)-Glycerate + NAD+ in the cytosol. Tartronate semialdehyde reductase (EC 1.1.1.60), encoded by WP_074700474.1 or WP_074700543.1.
- D-Glucuronate <=> D-Fructuronate in the cytosol. Glucuronate isomerase (D-glucuronate) (EC 5.3.1.12), encoded by WP_074702130.1.
- D-Mannonate + NAD+ <=> D-Fructuronate + H+ + NADH in the cytosol. Mannonate oxidoreductase (EC 1.1.1.57), encoded by WP_074702128.1.
- ATP + D-Fructose => ADP + D-Fructose 6-phosphate + H+ in the cytosol. Hexokinase (D-fructose:ATP) (EC 2.7.1.4), encoded by WP_074703146.1.
- D-Mannitol 1-phosphate + NAD+ <=> D-Fructose 6-phosphate + H+ + NADH in the cytosol. Mannitol-1-phosphate 5-dehydrogenase (EC 1.1.1.17), encoded by WP_074701331.1.
- D-Mannose 6-phosphate <=> D-Fructose 6-phosphate in the cytosol. Mannose-6-phosphate isomerase (EC 5.3.1.8), encoded by WP_074698614.1 or WP_074699218.1 or WP_074699257.1.
- H+ + Hydroxypyruvate + NADH => (R)-Glycerate + NAD+ in the cytosol. Hydroxypyruvate reductase (NADH) (EC 1.1.1.81), encoded by WP_074698983.1 or WP_074700862.1 or WP_074700870.1 or WP_074700922.1 or WP_074703365.1.
- H+ + Hydroxypyruvate + NADPH => (R)-Glycerate + NADP+ in the cytosol. Hydroxypyruvate reductase (NADPH) (EC 1.1.1.81), encoded by WP_074700922.1 or WP_074703365.1.
- Myo-Inositol + NADP+ <=> H+ + NADPH + 2-Inosose in the cytosol. Ketoinositol reductase, encoded by WP_074698839.1 or WP_074698895.1.
- H2O + Lactose => D-Galactose + D-Glucose in the periplasm. B-galactosidase (EC 3.2.1.23), encoded by WP_074702631.1.
- H2O + L-Lactaldehyde + NAD+ => 2 H+ + L-Lactate + NADH in the cytosol. Lactaldehyde dehydrogenase (EC 1.2.1.22), encoded by WP_074698608.1 or WP_074700982.1 or WP_074703091.1.
- D-Malate + NAD+ => CO2 + NADH + Pyruvate in the cytosol. Malate decarboxylating oxidoreductase (decarboxylating) (EC 1.1.1.83), encoded by WP_074700746.1.
- D-Mannonate => 2-Dehydro-3-deoxy-D-gluconate + H2O in the cytosol. D-mannonate hydrolyase (EC 4.2.1.8), no gene assigned.
- 2-Dehydro-3-deoxy-D-gluconate + ATP => 2-Dehydro-3-deoxy-D-gluconate 6-phosphate + ADP + H+ in the cytosol. 2-dehydro-3-deoxygluconokinase (EC 2.7.1.45), encoded by WP_074700811.1.
- Trehalose <=> Maltose in the cytosol. Maltose trehalose isomerase (EC 5.4.99.16), encoded by WP_074699794.1 or WP_074700832.1.
- Maltose + Maltotriose => D-Glucose + Maltotetraose in the cytosol. Amylomaltase (maltotriose) (EC 2.4.1.25), encoded by WP_074700839.1.
- Maltose + Maltotetraose => D-Glucose + Maltopentaose in the cytosol. Amylomaltase (maltotetraose) (EC 2.4.1.25), encoded by WP_074700839.1.
- Maltose + Maltopentaose => D-Glucose + Maltohexaose in the cytosol. Amylomaltase (maltopentaose) (EC 2.4.1.25), encoded by WP_074700839.1.
- Maltose + Maltohexaose => D-Glucose + Maltoheptaose in the cytosol. Amylomaltase (maltohexaose) (EC 2.4.1.25), encoded by WP_074700839.1.
- H2O + Maltoheptaose => D-Glucose + Maltohexaose in the cytosol. Maltodextrin glucosidase (maltoheptaose) (EC 3.2.1.20), encoded by WP_074699579.1.
- H2O + Maltohexaose => D-Glucose + Maltopentaose in the cytosol. Maltodextrin glucosidase (maltohexaose) (EC 3.2.1.20), encoded by WP_074699579.1.
- H2O + Maltopentaose => D-Glucose + Maltotetraose in the cytosol. Maltodextrin glucosidase (maltopentaose) (EC 3.2.1.74), encoded by WP_074699579.1.
- H2O + Maltotetraose => D-Glucose + Maltotriose in the cytosol. Maltodextrin glucosidase (maltotetraose), encoded by WP_074699579.1.
- H2O + Maltotriose => D-Glucose + Maltose in the cytosol. Maltodextrin glucosidase (maltotriose) (EC 3.2.1.20), encoded by WP_074699579.1.
- H2O + 2-Oxopent-4-enoate => 4-Hydroxy-2-oxopentanoate in the cytosol. 2-oxopent-4-enoate hydratase (EC 4.2.1.80), encoded by WP_074699314.1.
- 4-Hydroxy-2-oxopentanoate => Acetaldehyde + Pyruvate in the cytosol. 4-hydroxy-2-oxopentanoate aldolase (EC 4.1.3.39), no gene assigned.
- 2-Phosphoglycolate + H2O => Glycolate + Phosphate in the cytosol. Phosphoglycolate phosphatase (EC 3.1.3.18), encoded by WP_074700390.1 or WP_074702380.1 or WP_074703422.1.
- Glycolate + Ubiquinone-8 => Glyoxylate + Ubiquinol-8 in the cytosol. Glycolate oxidase, encoded by WP_074699920.1.
- Glycolate + Menaquinone 8 => Glyoxylate + Menaquinol 8 in the cytosol. Glycolate oxidase, encoded by WP_074699920.1.
- 2-Demethylmenaquinone 8 + Glycolate => 2-Demethylmenaquinol 8 + Glyoxylate in the cytosol. Glycolate oxidase, encoded by WP_074699920.1.
- D-Mannose 1-phosphate <=> D-Mannose 6-phosphate in the cytosol. Phosphomannomutase (EC 5.4.2.8), encoded by WP_074699823.1 or WP_074701335.1 or WP_083339895.1.
- H2O + D-Mannose 6-phosphate => D-Mannose + Phosphate in the cytosol. Mannose 6-phosphate phosphatase, encoded by WP_074702653.1.
- ATP + D-Mannose => ADP + H+ + D-Mannose 6-phosphate in the cytosol. Hexokinase (D-mannose:ATP) (EC 2.7.1.7), no gene assigned.
- UDPglucose <=> UDPgalactose in the cytosol. UDPglucose 4-epimerase (EC 5.1.3.2), encoded by WP_074699182.1 or WP_074699569.1 or WP_074700734.1 or WP_074700808.1 or WP_074701459.1 or WP_074701679.1.
- H2O + Uridine => D-Ribose + Uracil in the cytosol. Uridine hydrolase (EC 3.2.2.3), encoded by WP_074703616.1.